E. coli iJR904 (bioasp/meneco-pp): Methionine Metabolism
Organism: an organism or community that the file does not name
13 reactions.
The model file names no subsystems; reactions are grouped by the subsystem or pathway that their identifiers have in BiGG, VMH, KEGG or MetaCyc, so a group may be only a fragment of its pathway.

1. Homoserine O-succinyltransferase (HSST), EC 2.3.1.46
   hom-L + Succinyl-CoA -> O-Succinyl-L-homoserine + Coenzyme A  (cytosol)

2. O-succinylhomoserine lyase (L-cysteine) (SHSL1), EC 2.5.1.48
   cys-L + O-Succinyl-L-homoserine -> Succinate + H+ + cyst-L  (cytosol)

3. Cystathionine b-lyase (CYSTL), EC 4.4.1.8
   cyst-L + H2O -> Pyruvate + hcys-L + Ammonium  (cytosol)

4. Homocysteine S-methyltransferase (HCYSMT), EC 2.1.1, 2.1.1.10
   S-Adenosyl-L-methionine + hcys-L -> H+ + met-L + S-Adenosyl-L-homocysteine  (cytosol)

5. S-adenosylhomocysteine nucleosidase (AHCYSNS), EC 3.2.2.9
   S-Adenosyl-L-homocysteine + H2O -> S-Ribosyl-L-homocysteine + Adenine  (cytosol)

6. S-ribosylhomocysteine cleavage enzyme (RHCCE), EC 4.4.1.21
   S-Ribosyl-L-homocysteine -> 4,5-dihydroxy-2,3-pentanedione + hcys-L  (cytosol)

7. Homocysteine Methyltransferase (HCYSMT2), EC 2.1.1.10
   hcys-L + S-Methyl-L-methionine -> H+ + 2 met-L  (cytosol)

8. Methionine adenosyltransferase (METAT), EC 2.5.1.6
   ATP C10H12N5O13P3 + H2O + met-L -> Diphosphate + Phosphate + S-Adenosyl-L-methionine  (cytosol)

9. Methionine oxidation (spontaneous) (METOX1s)
   Hydrogen peroxide + met-L -> metsox-S-L + H2O  (cytosol)

10. L-methionine-S-oxide reductase (METSOXR1), EC 1.8.4.13, 1.8.4.14
   metsox-S-L + Reduced thioredoxin -> H2O + Oxidized thioredoxin + met-L  (cytosol)

11. Methionine oxidation 2 (spontaneous) (METOX2s)
   Hydrogen peroxide + met-L -> metsox-R-L + H2O  (cytosol)

12. L-methionine-R-sulfoxide reductase (METSOXR2), EC 1.8.4.14
   metsox-R-L + Reduced thioredoxin -> H2O + Oxidized thioredoxin + met-L  (cytosol)

13. Methionine synthase (METS), EC 2.1.1.13
   5-Methyltetrahydrofolate + hcys-L -> H+ + 5,6,7,8-Tetrahydrofolate + met-L  (cytosol)